Pathway: Lysine degradation - Vibrio sp. STUT-A11
KEGG pathway vib00310
Organism: Vibrio sp. STUT-A11 (Prokaryotes > Bacteria > other Gammaproteobacteria > Vibrio)
Derived from the reference map by orthology, which does not show that the pathway is active here.
Only part of this genome's gene assignments is listed here.
Class: Metabolism > Amino acid metabolism

[Reactions]
* Glutarate + 2-Oxoglutarate => (S)-2-Hydroxyglutarate + Succinate. Glutarate + 2-Oxoglutarate + Oxygen <=> (S)-2-Hydroxyglutarate + Succinate + CO2 (R12216, EC 1.14.11.64). Catalysed by glutarate dioxygenase: csiD (VspSTUT11_38930).
* (S)-2-Hydroxyglutarate => 2-Oxoglutarate. (S)-2-Hydroxyglutarate + Quinone <=> 2-Oxoglutarate + Hydroquinone (R12217, EC 1.1.5.13). Catalysed by (S)-2-hydroxyglutarate dehydrogenase: VspSTUT11_35070.
* Crotonoyl-CoA => (S)-3-Hydroxybutanoyl-CoA. (S)-3-Hydroxybutanoyl-CoA <=> Crotonoyl-CoA + H2O (R03026, EC 4.2.1.17). Catalysed by 3-hydroxyacyl-CoA dehydrogenase / enoyl-CoA hydratase / 3-hydroxybutyryl-CoA epimerase: fadJ (VspSTUT11_07570); 3-hydroxyacyl-CoA dehydrogenase / enoyl-CoA hydratase / 3-hydroxybutyryl-CoA epimerase / enoyl-CoA isomerase: fadB (VspSTUT11_00170).
* (S)-3-Hydroxybutanoyl-CoA <=> Acetoacetyl-CoA. (S)-3-Hydroxybutanoyl-CoA + NAD+ <=> Acetoacetyl-CoA + NADH + H+ (R01975, EC 1.1.1.35). Catalysed by 3-hydroxyacyl-CoA dehydrogenase / enoyl-CoA hydratase / 3-hydroxybutyryl-CoA epimerase: fadJ; 3-hydroxyacyl-CoA dehydrogenase / enoyl-CoA hydratase / 3-hydroxybutyryl-CoA epimerase / enoyl-CoA isomerase: fadB.
* L-Lysine <=> D-Lysine (R00460, EC 5.1.1.10). Catalysed by amino-acid racemase: ygeA (VspSTUT11_17300).
* Enzyme N6-(dihydrolipoyl)lysine => Enzyme N6-(lipoyl)lysine. Enzyme N6-(dihydrolipoyl)lysine + NAD+ <=> Enzyme N6-(lipoyl)lysine + NADH + H+ (R07618, EC 1.8.1.4). Catalysed by dihydrolipoyl dehydrogenase: lpd (VspSTUT11_04770).
* 4-Trimethylammoniobutanal => 4-Trimethylammoniobutanoate. 4-Trimethylammoniobutanal + NAD+ + H2O <=> 4-Trimethylammoniobutanoate + NADH + H+ (R03283, EC 1.2.1.3). Catalysed by aldehyde dehydrogenase (NAD+): VspSTUT11_31980.
